Cardiolipin Biosynthesis CL(15:0/20:0/22:0/a-25:0) (SMP0222156)

Organism: Homo sapiens
Category: Metabolic

Summary:
Cardiolipin (CL) is an important component of the inner mitochondrial membrane where it constitutes about 20% of the total lipid composition. It is essential for the optimal function of numerous enzymes that are involved in mitochondrial energy metabolism (Wikipedia). Cardiolipin biosynthesis occurs mainly in the mitochondria, but there also exists an alternative synthesis route for CDP-diacylglycerol that takes place in the endoplasmic reticulum. This second route may supplement this pathway. All membrane-localized enzymes are coloured dark green in the image. First, dihydroxyacetone phosphate (or glycerone phosphate) from glycolysis is used by the cytosolic enzyme glycerol-3-phosphate dehydrogenase [NAD(+)] to synthesize sn-glycerol 3-phosphate. Second, the mitochondrial outer membrane enzyme glycerol-3-phosphate acyltransferase esterifies an acyl-group to the sn-1 position of sn-glycerol 3-phosphate to form 1-acyl-sn-glycerol 3-phosphate (lysophosphatidic acid or LPA). Third, the enzyme 1-acyl-sn-glycerol-3-phosphate acyltransferase converts LPA into phosphatidic acid (PA or 1,2-diacyl-sn-glycerol 3-phosphate) by esterifying an acyl-group to the sn-2 position of the glycerol backbone. PA is then transferred to the inner mitochondrial membrane to continue cardiolipin synthesis. Fourth, magnesium-dependent phosphatidate cytidylyltransferase catalyzes the conversion of PA into CDP-diacylglycerol. Fifth, CDP-diacylglycerol--glycerol-3-phosphate 3-phosphatidyltransferase synthesizes phosphatidylglycerophosphate (PGP). Sixth, phosphatidylglycerophosphatase and protein-tyrosine phosphatase dephosphorylates PGP to form phosphatidylglycerol (PG). Last, cardiolipin synthase catalyzes the synthesis of cardiolipin by transferring a phosphatidyl group from a second CDP-diacylglycerol to PG. It requires a divalent metal cation cofactor.

Proteins:
Glycerol-3-phosphate dehydrogenase [NAD(+)], cytoplasmic (GPD1, P21695); 1-Acyl-sn-glycerol-3-phosphate acyltransferase epsilon (AGPAT5, Q9NUQ2); Phosphatidate cytidylyltransferase 2 (CDS2, O95674); CDP-diacylglycerol--glycerol-3-phosphate 3-phosphatidyltransferase, mitochondrial (PGS1, Q32NB8); Phosphatidylglycerophosphatase and protein-tyrosine phosphatase 1 (PTPMT1, Q8WUK0); Cardiolipin synthase (CRLS1, Q9UJA2); Glycerol-3-phosphate acyltransferase

Genes in the diagram:
GPAM

Metabolites:
CDP-DG(15:0/15:0); Coenzyme A; Cytidine monophosphate; Cytidine triphosphate; Dihydroxyacetone phosphate; Glycerol 3-phosphate; Hydrogen Ion; LysoPA(15:0/0:0); NAD; NADH; Oleoyl-CoA; PA(15:0/15:0); PG(16:0/16:0); PGP(15:0/15:0); Phosphate; Pyrophosphate; Tetradecanoyl-CoA ; Water

Reactions among these elements:
1. Dihydroxyacetone phosphate + NADH => Glycerol 3-phosphate + NAD; enzyme: Glycerol-3-phosphate dehydrogenase [NAD(+)], cytoplasmic (GPD1)
2. CDP-DG(15:0/15:0) + Glycerol 3-phosphate => PGP(15:0/15:0) + Cytidine monophosphate; enzyme: CDP-diacylglycerol--glycerol-3-phosphate 3-phosphatidyltransferase, mitochondrial

References:
PMID 16678169, PMID 21173190, PMID 22409430, PMID 18238778, PMID 24549054, PMID 7772607, PMID 14702039, PMID 17974005